One subsystem of 525245.3 (emmamglass/ProbioticsAndWomensHealth), a genome-scale metabolic model of Gleimia coleocanis DSM 15436: 3 reactions and 1 gene.
The model file names no subsystems; reactions are grouped by the subsystem or pathway that their identifiers have in BiGG, VMH, KEGG or MetaCyc, so a group may be only a fragment of its pathway.
Gene identifiers with a prefix, such as bsb:Bresu_3058, appear to be sequence matches in KEGG and can belong to other species.

1. RXN-7658, EC 1.3.1.-
   NADPH + H+ + Geranylgeranyl diphosphate <=> Dihydrogeranylgeranyl diphosphate + NADP  (cytosol)
   Genes: bsb:Bresu_3058

2. RXN-7659, EC 1.3.1.-
   NADPH + H+ + Dihydrogeranylgeranyl diphosphate <=> NADP + Tetrahydrogeranylgeranyl diphosphate  (cytosol)
   Genes: bsb:Bresu_3058

3. RXN-7660, EC 1.3.1.-
   Tetrahydrogeranylgeranyl diphosphate + NADPH + H+ <=> NADP + Phytyl diphosphate  (cytosol)
   Genes: bsb:Bresu_3058

Subsystem: phytyl diphosphate biosynthesis